Nucleotide metabolism - Enterovibrio litoreus
KEGG pathway elit01232
Organism: Enterovibrio litoreus (Prokaryotes > Bacteria > other Gammaproteobacteria > Enterovibrio)
Projected from a reference pathway through KEGG orthologs, so not all of it need apply to this organism.
Only part of this genome's gene assignments is listed here.
Class: Pathway map

Pyrimidine deoxyribonucleotide biosynthesis, UDP => dTTP (module M00938, complete in this genome):
Step 1: UDP <=> dUDP. Reaction R02018.
Step 2: dUDP <=> dUTP. ATP + dUDP <=> ADP + dUTP (R02331, EC 2.7.4.6). Catalysed by nucleoside-diphosphate kinase: ndk (AB8599_03140).
Step 3: dUTP => dUMP. dUTP + H2O <=> dUMP + Diphosphate (R02100, EC 3.6.1.23). Catalysed by dUTP diphosphatase: dut (AB8599_15050).
Step 4: dUMP => dTMP. Reaction R02101 or R06613.
Step 5: dTMP => dTDP. ATP + dTMP <=> ADP + dTDP (R02094, EC 2.7.4.9). Catalysed by dTMP kinase: tmk (AB8599_09170).
Step 6: dTDP <=> dTTP. ATP + dTDP <=> ADP + dTTP (R02093, EC 2.7.4.6). Catalysed by nucleoside-diphosphate kinase: ndk.

Adenine ribonucleotide biosynthesis, IMP => ADP,ATP (module M00049, complete in this genome):
Step 1: IMP => N6-(1,2-Dicarboxyethyl)-AMP. Reaction R01135.
Step 2: N6-(1,2-Dicarboxyethyl)-AMP => AMP. N6-(1,2-Dicarboxyethyl)-AMP <=> Fumarate + AMP (R01083, EC 4.3.2.2). Catalysed by adenylosuccinate lyase: purB (AB8599_04925).
Step 3: AMP <=> ADP. Reaction R00127 or R00333.
Step 4: ADP <=> ATP. ATP + NDP <=> ADP + Nucleoside triphosphate (R00331, EC 2.7.4.6). Catalysed by nucleoside-diphosphate kinase: ndk.

Deoxyribonucleotide biosynthesis, ADP/GDP/CDP/UDP => dATP/dGTP/dCTP/dUTP (module M00053, partly present):
Step 1: ADP => dADP. Reaction R02017.
Step 2: dADP <=> dATP. ATP + dADP <=> ADP + dATP (R01137, EC 2.7.4.6). Catalysed by nucleoside-diphosphate kinase: ndk.
Step 3: New starting compound: GDP => dGDP. Reaction R02019.
Step 4: dGDP <=> dGTP. ATP + dGDP <=> ADP + dGTP (R01857, EC 2.7.4.6). Catalysed by nucleoside-diphosphate kinase: ndk.
Step 5: New starting compound: CDP => dCDP. Reaction R02024.
Step 6: dCDP <=> dCTP. ATP + dCDP <=> ADP + dCTP (R02326, EC 2.7.4.6). Catalysed by nucleoside-diphosphate kinase: ndk.
Step 7: New starting compound: UDP <=> dUDP. Reaction R02018.
Step 8: dUDP <=> dUTP. Reaction R02331 (ndk), as in step 2 of module M00938.

Adenine ribonucleotide degradation, AMP => Urate (module M00958, partly present):
Step 1: AMP => IMP. Reaction R00181.
Step 2: IMP => Inosine. IMP + H2O <=> Inosine + Orthophosphate (R01126, EC 3.1.3.5). Catalysed by 5'/3'-nucleotidase: surE (AB8599_12920); 5'-nucleotidase / UDP-sugar diphosphatase: ushA (AB8599_03805).
Step 3: From the substrate of step 1: AMP => Adenosine. AMP + H2O <=> Adenosine + Orthophosphate (R00183, EC 3.1.3.5). Catalysed by 5'/3'-nucleotidase: surE; 5'-nucleotidase / UDP-sugar diphosphatase: ushA.
Step 4: Adenosine => Inosine. Adenosine + H2O <=> Inosine + Ammonia (R01560, EC 3.5.4.4). Catalysed by adenosine deaminase: add (AB8599_00430).
Step 5: Inosine <=> Hypoxanthine. Inosine + Orthophosphate <=> Hypoxanthine + alpha-D-Ribose 1-phosphate (R01863, EC 2.4.2.1). Catalysed by purine-nucleoside phosphorylase: deoD (AB8599_02735).
Step 6: Hypoxanthine => Xanthine. Reaction R01768 or R01769.
Step 7: Xanthine => Urate. Reaction R02103 or R02107.

Guanine ribonucleotide biosynthesis, IMP => GDP,GTP (module M00050, partly present):
Step 1: IMP => Xanthosine 5'-phosphate. Reaction R01130.
Step 2: Xanthosine 5'-phosphate => GMP. ATP + Xanthosine 5'-phosphate + Ammonia <=> AMP + Diphosphate + GMP (R01230, EC 6.3.5.2). Catalysed by GMP synthase (glutamine-hydrolysing): guaA (AB8599_03200). Alternatively: ATP + Xanthosine 5'-phosphate + L-Glutamine + H2O <=> AMP + Diphosphate + GMP + L-Glutamate (R01231, EC 6.3.5.2). Catalysed by GMP synthase (glutamine-hydrolysing): guaA.
Step 3: GMP <=> GDP. Reaction R00332.
Step 4: GDP <=> GTP. ATP + GDP <=> ADP + GTP (R00330, EC 2.7.4.6). Catalysed by nucleoside-diphosphate kinase: ndk.

Pyrimidine ribonucleotide biosynthesis, UMP => UDP/UTP,CDP/CTP (module M00052, partly present):
Step 1: UMP <=> UDP. ATP + UMP <=> ADP + UDP (R00158, EC 2.7.4.22). Catalysed by uridylate kinase: pyrH (AB8599_12235).
Step 2: UDP <=> UTP. ATP + UDP <=> ADP + UTP (R00156, EC 2.7.4.6). Catalysed by nucleoside-diphosphate kinase: ndk.
Step 3: UTP => CTP. Reaction R00571 or R00573.
Step 4: CTP <=> CDP. ATP + CDP <=> ADP + CTP (R00570, EC 2.7.4.6). Catalysed by nucleoside-diphosphate kinase: ndk.

Guanine ribonucleotide degradation, GMP => Urate (module M00959, partly present):
Step 1: GMP => Guanosine. GMP + H2O <=> Guanosine + Orthophosphate (R01227, EC 3.1.3.5). Catalysed by 5'/3'-nucleotidase: surE; 5'-nucleotidase / UDP-sugar diphosphatase: ushA.
Step 2: Guanosine <=> Guanine. Guanosine + Orthophosphate <=> Guanine + alpha-D-Ribose 1-phosphate (R02147, EC 2.4.2.1). Catalysed by purine-nucleoside phosphorylase: deoD.
Step 3: Guanine => Xanthine. Guanine + H2O <=> Xanthine + Ammonia (R01676, EC 3.5.4.3). Catalysed by guanine deaminase: guaD (AB8599_15910).
Step 4: Xanthine => Urate. Reaction R02103 or R02107.

Further reactions:
AMP => Adenine. AMP + H2O <=> Adenine + D-Ribose 5-phosphate (R00182, EC 3.2.2.4). Catalysed by pyrimidine/purine-5'-nucleotide nucleosidase: ppnN (AB8599_12320).
Adenine <=> AMP. AMP + Diphosphate <=> Adenine + 5-Phospho-alpha-D-ribose 1-diphosphate (R00190, EC 2.4.2.7). Catalysed by adenine phosphoribosyltransferase: apt (AB8599_10740).
Hypoxanthine => IMP. IMP + Diphosphate <=> Hypoxanthine + 5-Phospho-alpha-D-ribose 1-diphosphate (R01132, EC 2.4.2.8). Catalysed by hypoxanthine phosphoribosyltransferase: hpt (AB8599_13550).
dGMP => Deoxyguanosine. dGMP + H2O <=> Deoxyguanosine + Orthophosphate (R01968, EC 3.1.3.5, 3.1.3.89). Catalysed by 5'/3'-nucleotidase: surE; 5'-deoxynucleotidase: yfbR (AB8599_10870); 5'-nucleotidase / UDP-sugar diphosphatase: ushA.
Deoxyguanosine <=> Guanine. Deoxyguanosine + Orthophosphate <=> Guanine + 2-Deoxy-D-ribose 1-phosphate (R01969, EC 2.4.2.1). Catalysed by purine-nucleoside phosphorylase: deoD.
Guanine => GMP. GMP + Diphosphate <=> Guanine + 5-Phospho-alpha-D-ribose 1-diphosphate (R01229, EC 2.4.2.22, 2.4.2.8). Catalysed by hypoxanthine phosphoribosyltransferase: hpt; xanthine phosphoribosyltransferase: gpt (AB8599_03550).
CMP => Cytosine. CMP + H2O <=> Cytosine + D-Ribose 5-phosphate (R00510, EC 3.2.2.10). Catalysed by pyrimidine/purine-5'-nucleotide nucleosidase: ppnN.
Uracil => UMP. UMP + Diphosphate <=> Uracil + 5-Phospho-alpha-D-ribose 1-diphosphate (R00966, EC 2.4.2.9). Catalysed by uracil phosphoribosyltransferase: upp (AB8599_11980).
UMP => Uridine. UMP + H2O <=> Uridine + Orthophosphate (R00963, EC 3.1.3.5, 3.1.3.-). Catalysed by 5'/3'-nucleotidase: surE; pyrimidine 5'-nucleotidase: yjjG (AB8599_12725); 5'-nucleotidase / UDP-sugar diphosphatase: ushA.
Uridine => UMP. ATP + Uridine <=> ADP + UMP (R00964, EC 2.7.1.48). Catalysed by uridine kinase: udk (AB8599_05045).
UMP => Uracil. UMP + H2O <=> Uracil + D-Ribose 5-phosphate (R12955, EC 3.2.2.10). Catalysed by pyrimidine/purine-5'-nucleotide nucleosidase: ppnN.
Uridine => UMP. GTP + Uridine <=> GDP + UMP (R00968, EC 2.7.1.48). Catalysed by uridine kinase: udk.
Uridine <=> Uracil. Uridine + Orthophosphate <=> Uracil + alpha-D-Ribose 1-phosphate (R01876, EC 2.4.2.3). Catalysed by uridine phosphorylase: udp (AB8599_08740).
CMP => Cytidine. CMP + H2O <=> Cytidine + Orthophosphate (R00511, EC 3.1.3.5, 3.1.3.-). Catalysed by 5'/3'-nucleotidase: surE; pyrimidine 5'-nucleotidase: yjjG; 5'-nucleotidase / UDP-sugar diphosphatase: ushA.
Cytidine => CMP. ATP + Cytidine <=> ADP + CMP (R00513, EC 2.7.1.48). Catalysed by uridine kinase: udk.
CMP <=> CDP. ATP + CMP <=> ADP + CDP (R00512, EC 2.7.4.25). Catalysed by CMP/dCMP kinase: cmk (AB8599_05240).
Cytidine => CMP. GTP + Cytidine <=> GDP + CMP (R00517, EC 2.7.1.48). Catalysed by uridine kinase: udk.
Cytidine => Uridine. Cytidine + H2O <=> Uridine + Ammonia (R01878, EC 3.5.4.5). Catalysed by cytidine deaminase: cdd (AB8599_06790).
dUMP => dUDP. ATP + dUMP <=> ADP + dUDP (R02098, EC 2.7.4.9). Catalysed by dTMP kinase: tmk.
dUMP => Deoxyuridine. dUMP + H2O <=> Deoxyuridine + Orthophosphate (R02102, EC 3.1.3.5, 3.1.3.89, 3.1.3.-). Catalysed by 5'/3'-nucleotidase: surE; 5'-deoxynucleotidase: yfbR; pyrimidine 5'-nucleotidase: yjjG; 5'-nucleotidase / UDP-sugar diphosphatase: ushA.
dCMP => Deoxycytidine. dCMP + H2O <=> Deoxycytidine + Orthophosphate (R01664, EC 3.1.3.5, 3.1.3.89, 3.1.3.-). Catalysed by 5'/3'-nucleotidase: surE; 5'-deoxynucleotidase: yfbR; pyrimidine 5'-nucleotidase: yjjG; 5'-nucleotidase / UDP-sugar diphosphatase: ushA.
dCMP <=> dCDP. ATP + dCMP <=> ADP + dCDP (R01665, EC 2.7.4.25). Catalysed by CMP/dCMP kinase: cmk.
Deoxycytidine => Deoxyuridine. Deoxycytidine + H2O <=> Deoxyuridine + Ammonia (R02485, EC 3.5.4.5). Catalysed by cytidine deaminase: cdd.
dTMP => Thymidine. dTMP + H2O <=> Thymidine + Orthophosphate (R01569, EC 3.1.3.5, 3.1.3.89, 3.1.3.-). Catalysed by 5'/3'-nucleotidase: surE; 5'-deoxynucleotidase: yfbR; pyrimidine 5'-nucleotidase: yjjG; 5'-nucleotidase / UDP-sugar diphosphatase: ushA.
dTMP => Thymine. dTMP + H2O <=> Thymine + 2-Deoxy-D-ribose 1-phosphate (R12956, EC 3.2.2.10). Catalysed by pyrimidine/purine-5'-nucleotide nucleosidase: ppnN.
Thymidine <=> Thymine. Thymidine + Orthophosphate <=> Thymine + 2-Deoxy-D-ribose 1-phosphate (R01570, EC 2.4.2.4). Catalysed by thymidine phosphorylase: deoA (AB8599_02725).
dTTP => dTMP. dTTP + H2O <=> dTMP + Diphosphate (R11323, EC 3.6.1.9). Catalysed by nucleoside triphosphate diphosphatase: mazG (AB8599_13015).
Adenosine <=> Adenine. Adenosine + Orthophosphate <=> Adenine + alpha-D-Ribose 1-phosphate (R01561, EC 2.4.2.1). Catalysed by purine-nucleoside phosphorylase: deoD.
Xanthine => Xanthosine 5'-phosphate. Xanthosine 5'-phosphate + Diphosphate <=> Xanthine + 5-Phospho-alpha-D-ribose 1-diphosphate (R02142, EC 2.4.2.22, 2.4.2.8). Catalysed by hypoxanthine phosphoribosyltransferase: hpt; xanthine phosphoribosyltransferase: gpt.
Xanthosine 5'-phosphate => Xanthosine. Xanthosine 5'-phosphate + H2O <=> Xanthosine + Orthophosphate (R02719, EC 3.1.3.5). Catalysed by 5'/3'-nucleotidase: surE; 5'-nucleotidase / UDP-sugar diphosphatase: ushA.
Xanthosine <=> Xanthine. Xanthosine + Orthophosphate <=> Xanthine + alpha-D-Ribose 1-phosphate (R02297, EC 2.4.2.1). Catalysed by purine-nucleoside phosphorylase: deoD.
ATP => AMP. ATP + H2O <=> AMP + Diphosphate (R00087, EC 3.6.1.9). Catalysed by nucleoside triphosphate diphosphatase: mazG.
ATP => dATP. ATP + Formate <=> dATP + CO2 + H2O (R11634, EC 1.1.98.6). Catalysed by ribonucleoside-triphosphate reductase (formate): nrdD (AB8599_21120).
GTP => GMP. GTP + H2O <=> GMP + Diphosphate (R00426, EC 3.6.1.9). Catalysed by nucleoside triphosphate diphosphatase: mazG.
GTP => dGTP. GTP + Formate <=> dGTP + CO2 + H2O (R11633, EC 1.1.98.6). Catalysed by ribonucleoside-triphosphate reductase (formate): nrdD.
UTP => UMP. UTP + H2O <=> UMP + Diphosphate (R00662, EC 3.6.1.9). Catalysed by nucleoside triphosphate diphosphatase: mazG.
UTP => dUTP. UTP + Formate <=> dUTP + CO2 + H2O (R11635, EC 1.1.98.6). Catalysed by ribonucleoside-triphosphate reductase (formate): nrdD.
CTP => CMP. CTP + H2O <=> CMP + Diphosphate (R00515, EC 3.6.1.9). Catalysed by nucleoside triphosphate diphosphatase: mazG.
CTP => dCTP. CTP + Formate <=> dCTP + CO2 + H2O (R11636, EC 1.1.98.6). Catalysed by ribonucleoside-triphosphate reductase (formate): nrdD.
dIDP <=> dITP. ATP + dIDP <=> ADP + dITP (R03530, EC 2.7.4.6). Catalysed by nucleoside-diphosphate kinase: ndk.
2'-Deoxyinosine 5'-phosphate => Deoxyinosine. 2'-Deoxyinosine 5'-phosphate + H2O <=> Deoxyinosine + Orthophosphate (R12958, EC 3.1.3.5, 3.1.3.89). Catalysed by 5'/3'-nucleotidase: surE; 5'-deoxynucleotidase: yfbR; 5'-nucleotidase / UDP-sugar diphosphatase: ushA.
Deoxyinosine <=> Hypoxanthine. Deoxyinosine + Orthophosphate <=> Hypoxanthine + 2-Deoxy-D-ribose 1-phosphate (R02748, EC 2.4.2.1). Catalysed by purine-nucleoside phosphorylase: deoD.
IDP <=> ITP. ATP + IDP <=> ADP + ITP (R00722, EC 2.7.4.6). Catalysed by nucleoside-diphosphate kinase: ndk.
dAMP => Deoxyadenosine. dAMP + H2O <=> Deoxyadenosine + Orthophosphate (R02088, EC 3.1.3.5, 3.1.3.89). Catalysed by 5'/3'-nucleotidase: surE; 5'-deoxynucleotidase: yfbR; 5'-nucleotidase / UDP-sugar diphosphatase: ushA.
Deoxyadenosine => Deoxyinosine. Deoxyadenosine + H2O <=> Deoxyinosine + Ammonia (R02556, EC 3.5.4.4). Catalysed by adenosine deaminase: add.
Deoxyadenosine <=> Adenine. Deoxyadenosine + Orthophosphate <=> Adenine + 2-Deoxy-D-ribose 1-phosphate (R02557, EC 2.4.2.1). Catalysed by purine-nucleoside phosphorylase: deoD.

Modules complete in this genome:
Adenine ribonucleotide biosynthesis, IMP => ADP,ATP (M00049)
Pyrimidine deoxyribonucleotide biosynthesis, UDP => dTTP (M00938)
